GCF_022845735.1 (pascalaldo/bigg_models_data): Transport (part 2 of 2)
Organism: an organism or community that the file does not name
123 reactions and 173 genes.
The model file names no subsystems; reactions are grouped by the subsystem or pathway that their identifiers have in BiGG, VMH, KEGG or MetaCyc, so a group may be only a fragment of its pathway.

62. L leucine reversible transport via proton symport
   H+ [extracellular space] + L-Leucine [extracellular space] → H+ [cytosol] + L-Leucine [cytosol]
   Genes: CLOINNGCF_022845735_03910 or CLOINNGCF_022845735_18815 or (CLOINNGCF_022845735_18810 and CLOINNGCF_022845735_18815)
   MetaNetX MNXR101055

63. Tripeptide transport
   ATP [cytosol] + H2O [cytosol] + Lysine-glutamine-glycine tripeptide [extracellular space] → ADP [cytosol] + H+ [cytosol] + Lysine-glutamine-glycine tripeptide [cytosol] + Phosphate [cytosol]

64. MALTHPabc
   ATP [cytosol] + H2O [cytosol] + Maltoheptaose [extracellular space] → ADP [cytosol] + H+ [cytosol] + Maltoheptaose [cytosol] + Phosphate [cytosol]
   Genes: CLOINNGCF_022845735_18830
   MetaNetX MNXR101352

65. Maltohexaose transport via ABC system
   ATP [cytosol] + H2O [cytosol] + Maltohexaose [extracellular space] → ADP [cytosol] + H+ [cytosol] + Maltohexaose [cytosol] + Phosphate [cytosol]
   Genes: CLOINNGCF_022845735_18695
   MetaNetX MNXR101353

66. Maltotriose transport via ABC system, EC 3.6.3
   ATP [cytosol] + H2O [cytosol] + Maltotriose [extracellular space] → ADP [cytosol] + H+ [cytosol] + Maltotriose [cytosol] + Phosphate [cytosol]
   Genes: CLOINNGCF_022845735_18695
   MetaNetX MNXR101358

67. Maltose transport via ABC system, EC 3.6.3.19
   ATP [cytosol] + H2O [cytosol] + Maltose [extracellular space] → ADP [cytosol] + H+ [cytosol] + Maltose [cytosol] + Phosphate [cytosol]
   Genes: CLOINNGCF_022845735_18695 or CLOINNGCF_022845735_18710 or CLOINNGCF_022845735_18830 or (CLOINNGCF_022845735_05615 and CLOINNGCF_022845735_18305 and CLOINNGCF_022845735_18310)
   Rhea 22132, 22133; MetaNetX MNXR101362

68. Maltose transport via PEP:Pyr PTS
   Maltose [extracellular space] + Phosphoenolpyruvate [cytosol] → Maltose 6'-phosphate [cytosol] + Pyruvate [cytosol]
   Genes: (CLOINNGCF_022845735_22865 and CLOINNGCF_022845735_24820) or (CLOINNGCF_022845735_01970 and CLOINNGCF_022845735_06230 and CLOINNGCF_022845735_21945) or (CLOINNGCF_022845735_06230 and CLOINNGCF_022845735_14730 and CLOINNGCF_022845735_21945 and CLOINNGCF_022845735_23940)
   MetaNetX MNXR101363

69. Malate HNa lactate antiporter
   2 H+ [extracellular space] + L-Lactate [cytosol] + L-Malate [extracellular space] + Sodium [cytosol] → 2 H+ [cytosol] + L-Lactate [extracellular space] + L-Malate [cytosol] + Sodium [extracellular space]
   Genes: CLOINNGCF_022845735_04330
   MetaNetX MNXR101369

70. Na+/malate symporter
   L-Malate [extracellular space] + Sodium [extracellular space] → L-Malate [periplasm] + Sodium [periplasm]
   MetaNetX MNXR101368

71. D-mannose transport via PEP:Pyr PTS
   D-Mannose [extracellular space] + Phosphoenolpyruvate [cytosol] → D-Mannose 6-phosphate [cytosol] + Pyruvate [cytosol]
   Genes: (CLOINNGCF_022845735_01820 and CLOINNGCF_022845735_21055) or (CLOINNGCF_022845735_03730 and CLOINNGCF_022845735_23960) or (CLOINNGCF_022845735_05520 and CLOINNGCF_022845735_23960) or (CLOINNGCF_022845735_06230 and CLOINNGCF_022845735_14740 and CLOINNGCF_022845735_21945) or (CLOINNGCF_022845735_06230 and CLOINNGCF_022845735_14745 and CLOINNGCF_022845735_21945) or (CLOINNGCF_022845735_06230 and CLOINNGCF_022845735_14750 and CLOINNGCF_022845735_21945) or (CLOINNGCF_022845735_06230 and CLOINNGCF_022845735_21945 and CLOINNGCF_022845735_23155) or (CLOINNGCF_022845735_10365 and CLOINNGCF_022845735_22660 and CLOINNGCF_022845735_22665) or (CLOINNGCF_022845735_03280 and CLOINNGCF_022845735_18985 and CLOINNGCF_022845735_23500 and CLOINNGCF_022845735_23510) or (CLOINNGCF_022845735_04420 and CLOINNGCF_022845735_08825 and CLOINNGCF_022845735_22145 and CLOINNGCF_022845735_23400) or (CLOINNGCF_022845735_05525 and CLOINNGCF_022845735_06230 and CLOINNGCF_022845735_21945 and CLOINNGCF_022845735_23940) or (CLOINNGCF_022845735_14630 and CLOINNGCF_022845735_14635 and CLOINNGCF_022845735_14640 and CLOINNGCF_022845735_14650)
   MetaNetX MNXR101401

72. L-Methionine S-oxide transport via ABC system
   ATP [cytosol] + H2O [cytosol] + L-Methionine Sulfoxide [extracellular space] → ADP [cytosol] + H+ [cytosol] + L-Methionine Sulfoxide [cytosol] + Phosphate [cytosol]
   Genes: CLOINNGCF_022845735_10470

73. L-Methionine R-oxide transport via ABC system
   ATP [cytosol] + H2O [cytosol] + L-methionine-R-sulfoxide [extracellular space] → ADP [cytosol] + H+ [cytosol] + L-methionine-R-sulfoxide [cytosol] + Phosphate [cytosol]
   Genes: CLOINNGCF_022845735_10470

74. L methionine S oxide transport via ABC system
   ATP [cytosol] + H2O [cytosol] + L Methionine S oxide [extracellular space] → ADP [cytosol] + H+ [cytosol] + L Methionine S oxide [cytosol] + Phosphate [cytosol]
   Genes: CLOINNGCF_022845735_10460 or CLOINNGCF_022845735_15440
   MetaNetX MNXR101482

75. L-methionine transport via ABC system
   ATP [cytosol] + H2O [cytosol] + L-Methionine [extracellular space] → ADP [cytosol] + H+ [cytosol] + L-Methionine [cytosol] + Phosphate [cytosol]
   Genes: CLOINNGCF_022845735_10460 or CLOINNGCF_022845735_15440 or CLOINNGCF_022845735_21125 or CLOINNGCF_022845735_21130 or CLOINNGCF_022845735_22000 or (CLOINNGCF_022845735_10460 and CLOINNGCF_022845735_10465) or (CLOINNGCF_022845735_10470 and CLOINNGCF_022845735_22000)
   Rhea 29779, 29780; MetaNetX MNXR101489

76. Magnesium transport in/out via permease (no H+)
   Magnesium [cytosol] ⇌ Magnesium [extracellular space]
   Genes: CLOINNGCF_022845735_02835 or CLOINNGCF_022845735_06955 or CLOINNGCF_022845735_10070 or CLOINNGCF_022845735_11000 or CLOINNGCF_022845735_15205
   Rhea 29827, 29828; MetaNetX MNXR101507

77. Mannitol transport via PEP:Pyr PTS
   D-Mannitol [extracellular space] + Phosphoenolpyruvate [cytosol] → D-Mannitol 1-phosphate [cytosol] + Pyruvate [cytosol]
   Genes: CLOINNGCF_022845735_19145 or (CLOINNGCF_022845735_06230 and CLOINNGCF_022845735_21945) or (CLOINNGCF_022845735_06230 and CLOINNGCF_022845735_19140 and CLOINNGCF_022845735_21945) or (CLOINNGCF_022845735_06230 and CLOINNGCF_022845735_19145 and CLOINNGCF_022845735_21945)
   MetaNetX MNXR101677

78. Manganese transport via ABC system, EC 3.6.3.35
   ATP [cytosol] + H2O [cytosol] + Manganese [extracellular space] → ADP [cytosol] + H+ [cytosol] + Manganese [cytosol] + Phosphate [cytosol]
   Genes: CLOINNGCF_022845735_02530 or CLOINNGCF_022845735_21805
   Rhea 17365, 17366; MetaNetX MNXR101680

79. Methanesulfonate transport via ABC system
   ATP [cytosol] + H2O [cytosol] + Methanesulfonate [extracellular space] → ADP [cytosol] + H+ [cytosol] + Methanesulfonate [cytosol] + Phosphate [cytosol]
   Genes: CLOINNGCF_022845735_14540
   MetaNetX MNXR101741

80. Sodium proton antiporter (H:NA is 2)
   2 H+ [extracellular space] + Sodium [cytosol] → 2 H+ [cytosol] + Sodium [extracellular space]
   Genes: CLOINNGCF_022845735_16035
   Rhea 29251, 29252; MetaNetX MNXR101915

81. Ammonia ireversible transport (periplasm)
   H+ [periplasm] + Ammonium [periplasm] → H+ [cytosol] + Ammonium [cytosol]
   Genes: CLOINNGCF_022845735_11735
   MetaNetX MNXR101953

82. Phosphate transport via ABC system, EC 3.6.3.27
   ATP [cytosol] + H2O [cytosol] + Phosphate [extracellular space] → ADP [cytosol] + H+ [cytosol] + 2 Phosphate [cytosol]
   Genes: CLOINNGCF_022845735_03215 or CLOINNGCF_022845735_06055 or CLOINNGCF_022845735_12995 or CLOINNGCF_022845735_13000 or CLOINNGCF_022845735_13005 or CLOINNGCF_022845735_23610 or (CLOINNGCF_022845735_12995 and CLOINNGCF_022845735_13010)
   Rhea 24440, 24441; MetaNetX MNXR102870

83. Tripeptide Opp3 transport
   ATP [cytosol] + H2O [cytosol] + Proline-histidine-glutamine tripeptide [extracellular space] → ADP [cytosol] + H+ [cytosol] + Phosphate [cytosol] + Proline-histidine-glutamine tripeptide [cytosol]
   Genes: CLOINNGCF_022845735_03620

84. L-proline transport via ABC system
   ATP [cytosol] + H2O [cytosol] + L-Proline [extracellular space] → ADP [cytosol] + H+ [cytosol] + Phosphate [cytosol] + L-Proline [cytosol]
   Genes: CLOINNGCF_022845735_15440 or CLOINNGCF_022845735_21125 or CLOINNGCF_022845735_21130 or (CLOINNGCF_022845735_22910 and CLOINNGCF_022845735_24260) or (CLOINNGCF_022845735_24255 and CLOINNGCF_022845735_24265)
   Rhea 29815, 29816; MetaNetX MNXR103210

85. Putrescine transport via ABC system, EC 3.6.3.31
   ATP [cytosol] + H2O [cytosol] + Putrescine [extracellular space] → ADP [cytosol] + H+ [cytosol] + Phosphate [cytosol] + Putrescine [cytosol]
   Genes: CLOINNGCF_022845735_04260 or CLOINNGCF_022845735_09070 or (CLOINNGCF_022845735_04160 and CLOINNGCF_022845735_15540) or (CLOINNGCF_022845735_04260 and CLOINNGCF_022845735_15540) or (CLOINNGCF_022845735_15540 and CLOINNGCF_022845735_15545 and CLOINNGCF_022845735_15550)
   Rhea 29995, 29996; MetaNetX MNXR103338

86. Raffinose transport in via proton symport
   H+ [extracellular space] + Raffinose [extracellular space] → H+ [cytosol] + Raffinose [cytosol]
   MetaNetX MNXR103416

87. Riboflavin transport in via proton symport
   H+ [extracellular space] + Riboflavin C17H20N4O6 [extracellular space] → H+ [cytosol] + Riboflavin C17H20N4O6 [cytosol]
   Genes: CLOINNGCF_022845735_15620 or (CLOINNGCF_022845735_04215 and CLOINNGCF_022845735_04220 and CLOINNGCF_022845735_04225)
   MetaNetX MNXR104030

88. Salicin transport via PEP:Pyr PTS
   Phosphoenolpyruvate [cytosol] + Salicin [extracellular space] → Pyruvate [cytosol] + Salicin 6-phosphate [cytosol]
   Genes: CLOINNGCF_022845735_22865 or (CLOINNGCF_022845735_06230 and CLOINNGCF_022845735_21945) or (CLOINNGCF_022845735_04190 and CLOINNGCF_022845735_06230 and CLOINNGCF_022845735_21945)
   MetaNetX MNXR104266

89. Tripeptide transport
   ATP [cytosol] + H2O [cytosol] + Serine-glutamine-glycine tripeptide [extracellular space] → ADP [cytosol] + H+ [cytosol] + Phosphate [cytosol] + Serine-glutamine-glycine tripeptide [cytosol]
   Genes: CLOINNGCF_022845735_03620

90. Siderophore Mediated Iron Acquisition: Staphyloferrin B transport via ABC
   ATP [cytosol] + H2O [cytosol] + Iron bound extracellular staphyloferrin A [extracellular space] → ADP [cytosol] + Fe2+ [cytosol] + H+ [cytosol] + Phosphate [cytosol] + Staphyloferrin A [cytosol]
   Genes: CLOINNGCF_022845735_12365

91. Siderophore Mediated Iron Acquisition: Staphyloferrin A export
   ATP [cytosol] + H2O [cytosol] + Staphyloferrin A [cytosol] → ADP [cytosol] + H+ [cytosol] + Phosphate [cytosol] + Staphyloferrin A [extracellular space]
   Genes: CLOINNGCF_022845735_12365

92. STFRNAt
   Staphyloferrin A [cytosol] → Staphyloferrin A [extracellular space]
   Genes: CLOINNGCF_022845735_15585

93. Sulfate transport in via proton symport
   H+ [extracellular space] + Sulfate [extracellular space] → H+ [cytosol] + Sulfate [cytosol]
   Genes: CLOINNGCF_022845735_09965
   Rhea 28574, 28575; MetaNetX MNXR104466

94. Spermidine transport via ABC system, EC 3.6.3.31
   ATP [cytosol] + H2O [cytosol] + Spermidine [extracellular space] → ADP [cytosol] + H+ [cytosol] + Phosphate [cytosol] + Spermidine [cytosol]
   Genes: CLOINNGCF_022845735_09070 or CLOINNGCF_022845735_15540 or CLOINNGCF_022845735_15550 or (CLOINNGCF_022845735_04160 and CLOINNGCF_022845735_15540) or (CLOINNGCF_022845735_04260 and CLOINNGCF_022845735_15540)
   Rhea 29999, 30000; MetaNetX MNXR104494

95. Sucrose transport via PEP:Pyr PTS
   Phosphoenolpyruvate [cytosol] + Sucrose [extracellular space] → Pyruvate [cytosol] + Sucrose 6-phosphate [cytosol]
   Genes: (CLOINNGCF_022845735_06230 and CLOINNGCF_022845735_21945) or (CLOINNGCF_022845735_06230 and CLOINNGCF_022845735_19025 and CLOINNGCF_022845735_21945)
   MetaNetX MNXR104643

96. Sulfate transport via ABC system, EC 3.6.3.25
   ATP [cytosol] + H2O [cytosol] + Sulfate [extracellular space] → ADP [cytosol] + H+ [cytosol] + Phosphate [cytosol] + Sulfate [cytosol]
   Genes: CLOINNGCF_022845735_03215 or CLOINNGCF_022845735_04260 or CLOINNGCF_022845735_06170 or CLOINNGCF_022845735_09070
   Rhea 10192, 10193; MetaNetX MNXR104655

97. Sulfur diffusion
   Sulfur [extracellular space] ⇌ Sulfur [cytosol]
   Genes: none (spontaneous)
   MetaNetX MNXR138845

98. Trehalose transport via PEP:Pyr PTS, EC 2.7.1.69
   Phosphoenolpyruvate [cytosol] + Trehalose [extracellular space] → Pyruvate [cytosol] + Alpha,alpha'-Trehalose 6-phosphate [cytosol]
   Genes: CLOINNGCF_022845735_06230 and CLOINNGCF_022845735_21945
   MetaNetX MNXR104931

99. Uracil transport in via proton symport
   H+ [extracellular space] + Uracil [extracellular space] → H+ [cytosol] + Uracil [cytosol]
   Genes: CLOINNGCF_022845735_09575
   Rhea 29239, 29240; MetaNetX MNXR105148

100. L-valine transport via ABC system
   ATP [cytosol] + H2O [cytosol] + L-Valine [extracellular space] → ADP [cytosol] + H+ [cytosol] + Phosphate [cytosol] + L-Valine [cytosol]
   Genes: CLOINNGCF_022845735_15440 or CLOINNGCF_022845735_21125 or CLOINNGCF_022845735_21130 or (CLOINNGCF_022845735_03580 and CLOINNGCF_022845735_03585 and CLOINNGCF_022845735_03590 and CLOINNGCF_022845735_03595 and CLOINNGCF_022845735_03600)
   Rhea 29803, 29804; MetaNetX MNXR105187

101. L valine reversible transport via proton symport
   H+ [extracellular space] + L-Valine [extracellular space] → H+ [cytosol] + L-Valine [cytosol]
   Genes: CLOINNGCF_022845735_03910 or CLOINNGCF_022845735_18815 or (CLOINNGCF_022845735_18810 and CLOINNGCF_022845735_18815)
   MetaNetX MNXR105188

102. Xanthine transport in via proton symport
   H+ [extracellular space] + Xanthine [extracellular space] → H+ [cytosol] + Xanthine [cytosol]
   Genes: CLOINNGCF_022845735_02510
   Rhea 29663, 29664; MetaNetX MNXR105227

103. D-xylose transport via ABC system
   ATP [cytosol] + H2O [cytosol] + D-Xylose [extracellular space] → ADP [cytosol] + H+ [cytosol] + Phosphate [cytosol] + D-Xylose [cytosol]
   Genes: CLOINNGCF_022845735_03215 or (CLOINNGCF_022845735_11935 and CLOINNGCF_022845735_11945) or (CLOINNGCF_022845735_06210 and CLOINNGCF_022845735_06215 and CLOINNGCF_022845735_06220)
   Rhea 29899, 29900; MetaNetX MNXR105268

104. D-xylose transport in via proton symport
   H+ [extracellular space] + D-Xylose [extracellular space] → H+ [cytosol] + D-Xylose [cytosol]
   Genes: CLOINNGCF_022845735_18715
   Rhea 28959, 28960; MetaNetX MNXR105271

105. Zinc transport via ABC system, EC 3.6.3.5
   ATP [cytosol] + H2O [cytosol] + Zinc [extracellular space] → ADP [cytosol] + H+ [cytosol] + Phosphate [cytosol] + Zinc [cytosol]
   Genes: CLOINNGCF_022845735_06170 or CLOINNGCF_022845735_06285 or CLOINNGCF_022845735_06990 or CLOINNGCF_022845735_10585 or CLOINNGCF_022845735_19180 or (CLOINNGCF_022845735_00815 and CLOINNGCF_022845735_10585) or (CLOINNGCF_022845735_06200 and CLOINNGCF_022845735_19180)
   Rhea 29795, 29796; MetaNetX MNXR105281

106. Facilitated diffusion
   Folate [extracellular space] → Folate [cytosol]
   Genes: CLOINNGCF_022845735_04215 and CLOINNGCF_022845735_04220 and CLOINNGCF_022845735_04225
   MetaNetX MNXR105408

107. Acetoin transport via ABC system
   R Acetoin [extracellular space] + ATP [cytosol] + H2O [cytosol] → R Acetoin [cytosol] + ADP [cytosol] + H+ [cytosol] + Phosphate [cytosol]
   Genes: CLOINNGCF_022845735_11175 or (CLOINNGCF_022845735_02005 and CLOINNGCF_022845735_03155 and CLOINNGCF_022845735_15735)
   MetaNetX MNXR95424

108. Acetoin efflux  via ABC system
   R Acetoin [cytosol] + ATP [cytosol] + H2O [cytosol] → R Acetoin [extracellular space] + ADP [cytosol] + H+ [cytosol] + Phosphate [cytosol]
   Genes: CLOINNGCF_022845735_02005 and CLOINNGCF_022845735_03155 and CLOINNGCF_022845735_15735
   MetaNetX MNXR95425

109. Choline transport via ABC system
   ATP [cytosol] + Choline [extracellular space] + H2O [cytosol] → ADP [cytosol] + Choline [cytosol] + H+ [cytosol] + Phosphate [cytosol]
   Genes: CLOINNGCF_022845735_07625 or CLOINNGCF_022845735_10760 or CLOINNGCF_022845735_24265 or (CLOINNGCF_022845735_13670 and CLOINNGCF_022845735_13675 and CLOINNGCF_022845735_24265)
   Rhea 38715, 38716; MetaNetX MNXR96691

110. T00114b
   ATP [cytosol] + Choline [cytosol] + H2O [cytosol] → ADP [cytosol] + Choline [extracellular space] + H+ [cytosol] + Phosphate [cytosol]

111. Cobalt (Co+2) transport via diffusion (extracellular to cytoplasm)
   Co2+ [cytosol] ⇌ Co2+ [extracellular space]
   Genes: CLOINNGCF_022845735_06955 or CLOINNGCF_022845735_10070 or CLOINNGCF_022845735_15205
   Rhea 28578, 28579; MetaNetX MNXR96821

112. Cobalt transport via ABC system
   ATP [cytosol] + Co2+ [extracellular space] + H2O [cytosol] → ADP [cytosol] + Co2+ [cytosol] + H+ [cytosol] + Phosphate [cytosol]
   Genes: (CLOINNGCF_022845735_06200 and CLOINNGCF_022845735_19180) or (CLOINNGCF_022845735_17720 and CLOINNGCF_022845735_20525) or (CLOINNGCF_022845735_04215 and CLOINNGCF_022845735_04220 and CLOINNGCF_022845735_04225)
   Rhea 32779, 32780; MetaNetX MNXR96862

113. Copper transport via ABC system, EC 3.6.3.4
   ATP [cytosol] + Copper [extracellular space] + H2O [cytosol] → ADP [cytosol] + Copper [cytosol] + H+ [cytosol] + Phosphate [cytosol]
   Genes: CLOINNGCF_022845735_14785 or CLOINNGCF_022845735_18570
   Rhea 10376, 10377; MetaNetX MNXR96952

114. Copper export via ATPase, EC 3.6.3.4
   ATP [cytosol] + Copper [cytosol] + H2O [cytosol] → ADP [cytosol] + Copper [extracellular space] + H+ [cytosol] + Phosphate [cytosol]
   Genes: CLOINNGCF_022845735_09140 or CLOINNGCF_022845735_14785
   Rhea 10376, 10377; MetaNetX MNXR96950

115. D-methionine transport via ABC system
   ATP [cytosol] + H2O [cytosol] + D-Methionine [extracellular space] → ADP [cytosol] + H+ [cytosol] + D-Methionine [cytosol] + Phosphate [cytosol]
   Genes: CLOINNGCF_022845735_10460 or CLOINNGCF_022845735_15440 or CLOINNGCF_022845735_22000 or (CLOINNGCF_022845735_10460 and CLOINNGCF_022845735_10465) or (CLOINNGCF_022845735_10470 and CLOINNGCF_022845735_22000) or (CLOINNGCF_022845735_10470 and CLOINNGCF_022845735_22015)
   Rhea 29767, 29768; MetaNetX MNXR101472

116. Methionine antiporter
   H+ [extracellular space] + D-Methionine [cytosol] → H+ [cytosol] + D-Methionine [extracellular space]
   Genes: CLOINNGCF_022845735_22060

117. Nickel transport via ABC system, EC 3.6.3.24
   ATP [cytosol] + H2O [cytosol] + Nickel [extracellular space] → ADP [cytosol] + H+ [cytosol] + Nickel [cytosol] + Phosphate [cytosol]
   Genes: CLOINNGCF_022845735_19180 or CLOINNGCF_022845735_22015 or (CLOINNGCF_022845735_06200 and CLOINNGCF_022845735_19180)
   Rhea 15557, 15558; MetaNetX MNXR101959

118. Nickel transport in/out via permease(noH+)
   Nickel [cytosol] ⇌ Nickel [extracellular space]
   Genes: CLOINNGCF_022845735_10070
   Rhea 29831, 29832; MetaNetX MNXR101958

119. D-ribose transport via ABC system, EC 3.6.3.17
   ATP [cytosol] + H2O [cytosol] + D-Ribose [extracellular space] → ADP [cytosol] + H+ [cytosol] + Phosphate [cytosol] + D-Ribose [cytosol]
   Genes: CLOINNGCF_022845735_00815 or CLOINNGCF_022845735_11935 or CLOINNGCF_022845735_11940 or CLOINNGCF_022845735_18830 or (CLOINNGCF_022845735_05600 and CLOINNGCF_022845735_11935) or (CLOINNGCF_022845735_05600 and CLOINNGCF_022845735_11935 and CLOINNGCF_022845735_11945) or (CLOINNGCF_022845735_05615 and CLOINNGCF_022845735_18305 and CLOINNGCF_022845735_18310)
   Rhea 29903, 29904; MetaNetX MNXR104034

120. D ribose transport out via ABC system
   ATP [cytosol] + H2O [cytosol] + D-Ribose [cytosol] → ADP [cytosol] + H+ [cytosol] + Phosphate [cytosol] + D-Ribose [extracellular space]
   Genes: CLOINNGCF_022845735_05600 and CLOINNGCF_022845735_11935
   Rhea 29903, 29904; MetaNetX MNXR104035

Boundary reactions, extracellular space, both ways: 4-Hydroxy-benzyl alcohol; Chloride.

Boundary reactions, cytosol, both ways: Hydrogen.